Cardiolipin Biosynthesis CL(i-12:0/24:0/25:0/25:0) (SMP0288225)

Organism: Homo sapiens
Category: Metabolite Pathway / Metabolic

Summary
Cardiolipin (CL) is an important component of the inner mitochondrial membrane where it constitutes about 20% of the total lipid composition. It is essential for the optimal function of numerous enzymes that are involved in mitochondrial energy metabolism (Wikipedia). Cardiolipin biosynthesis occurs mainly in the mitochondria, but there also exists an alternative synthesis route for CDP-diacylglycerol that takes place in the endoplasmic reticulum. This second route may supplement this pathway. All membrane-localized enzymes are coloured dark green in the image. First, dihydroxyacetone phosphate (or glycerone phosphate) from glycolysis is used by the cytosolic enzyme glycerol-3-phosphate dehydrogenase [NAD(+)] to synthesize sn-glycerol 3-phosphate. Second, the mitochondrial outer membrane enzyme glycerol-3-phosphate acyltransferase esterifies an acyl-group to the sn-1 position of sn-glycerol 3-phosphate to form 1-acyl-sn-glycerol 3-phosphate (lysophosphatidic acid or LPA). Third, the enzyme 1-acyl-sn-glycerol-3-phosphate acyltransferase converts LPA into phosphatidic acid (PA or 1,2-diacyl-sn-glycerol 3-phosphate) by esterifying an acyl-group to the sn-2 position of the glycerol backbone. PA is then transferred to the inner mitochondrial membrane to continue cardiolipin synthesis. Fourth, magnesium-dependent phosphatidate cytidylyltransferase catalyzes the conversion of PA into CDP-diacylglycerol. Fifth, CDP-diacylglycerol--glycerol-3-phosphate 3-phosphatidyltransferase synthesizes phosphatidylglycerophosphate (PGP). Sixth, phosphatidylglycerophosphatase and protein-tyrosine phosphatase dephosphorylates PGP to form phosphatidylglycerol (PG). Last, cardiolipin synthase catalyzes the synthesis of cardiolipin by transferring a phosphatidyl group from a second CDP-diacylglycerol to PG. It requires a divalent metal cation cofactor.

Proteins
Glycerol-3-phosphate dehydrogenase [NAD(+)], cytoplasmic (GPD1, P21695); 1-Acyl-sn-glycerol-3-phosphate acyltransferase epsilon (AGPAT5, Q9NUQ2); Phosphatidate cytidylyltransferase 2 (CDS2, O95674); CDP-diacylglycerol--glycerol-3-phosphate 3-phosphatidyltransferase, mitochondrial (PGS1, Q32NB8); Phosphatidylglycerophosphatase and protein-tyrosine phosphatase 1 (PTPMT1, Q8WUK0); Cardiolipin synthase (CRLS1, Q9UJA2); Glycerol-3-phosphate acyltransferase

Genes in the diagram
GPAM

Metabolites
CDP-DG(25:0/25:0); Coenzyme A; Cytidine monophosphate; Cytidine triphosphate; Dihydroxyacetone phosphate; Glycerol 3-phosphate; Hydrogen Ion; Isododecanoyl-CoA; LysoPA(i-12:0/0:0); NAD; NADH; PG(16:0/16:0); Phosphate; Pyrophosphate; Tetracosanoyl-CoA  ; Water

Reactions among these elements
1. Dihydroxyacetone phosphate + NADH => Glycerol 3-phosphate + NAD; catalyst: Glycerol-3-phosphate dehydrogenase [NAD(+)], cytoplasmic (GPD1)
2. Isododecanoyl-CoA + Glycerol 3-phosphate => Coenzyme A + LysoPA(i-12:0/0:0); catalyst: Glycerol-3-phosphate acyltransferase (GPAM)

References
PMID 16678169, PMID 21173190, PMID 22409430, PMID 16460752, PMID 24549054, PMID 7772607, PMID 14702039, PMID 17974005